29385.324 (emmamglass/PATHGENN): Biotin metabolism
Organism: Staphylococcus saprophyticus
3 reactions and 3 genes.
The model file names no subsystems; reactions are grouped by the subsystem or pathway that their identifiers have in BiGG, VMH, KEGG or MetaCyc, so a group may be only a fragment of its pathway.
The model names genes by KEGG entries, such as mett:CIT01_08660. These are probably homologs, not this organism's own genes.

1. Biotin:CoA ligase (AMP-forming) (rxn00792_c), EC 6.2.1.11, 6.3.4.10, 6.3.4.11
   BIOT + ATP -> Biotinyl-5-AMP + PPi  (cytosol)
   Genes: mett:CIT01_08660 or ssp:SSP1288

2. Biotinyl-5'-AMP:apo-[carboxylase] ligase (AMP-forming) (rxn06864_c), EC 6.3.4.10, 6.3.4.11, 6.3.4.15
   Apo-[carboxylase] + Biotinyl-5-AMP <-> AMP + 2 H+ + Holo-[carboxylase]  (cytosol)
   Genes: mett:CIT01_08660 or ssp:SSP1288

3. 7,8-Diaminononanoate:carbon-dioxide cyclo-ligase (rxn27785_c), EC 6.3.3.3
   7-8-Diaminononanoate + ATP + CO2 -> Dethiobiotin + ADP + Phosphate + 3 H+  (cytosol)
   Genes: sgl:SG1466

Genes: mett:CIT01_08660, ssp:SSP1288, sgl:SG1466